Drug metabolism - cytochrome P450 in Gardnerella vaginalis
Subsystem of 2702.153 (emmamglass/bacterialvaginosis_interactions), a genome-scale metabolic model of Gardnerella vaginalis. It holds 3 reactions and 1 gene.
The model file names no subsystems; reactions are grouped by the subsystem or pathway that their identifiers have in BiGG, VMH, KEGG or MetaCyc, so a group may be only a fragment of its pathway.
Identifiers like gvg:HMPREF0421_20841 are KEGG genes, often of other species, which seem to stand in for this genome's matching genes.

1. 2-phenyl-1,3-propanediol monocarbamate:NAD+ oxidoreductase, EC 1.1.1.1
   2-Phenyl-1,3-propanediol monocarbamate + NAD <-> 3-Carbamoyl-2-phenylpropionaldehyde + NADH + H+  (cytosol)
   Genes: gvg:HMPREF0421_20841

2. 4-hydroxy-5-phenyltetrahydro-1,3-oxazin-2-one:NAD+ oxidoreductase, EC 1.1.1.1
   4-Hydroxy-5-phenyltetrahydro-1,3-oxazin-2-one + NAD -> 5-Phenyl-1,3-oxazinane-2,4-dione + NADH + H+  (cytosol)
   Genes: gvg:HMPREF0421_20841

3. alcophosphamide:NAD+ oxidoreductase, EC 1.1.1.1
   Aldophosphamide + NADH + H+ <-> Alcophosphamide + NAD  (cytosol)
   Genes: gvg:HMPREF0421_20841